ethylene biosynthesis II (microbes) in an organism or community that the file does not name
Subsystem of Oscillatoria-nigro-viridis (paromita98/RECONSTRUCTION-OF-GENOME-SCALE-METABOLIC-MODEL), a genome-scale metabolic model of an organism or community that the file does not name. It holds 7 reactions and 1 gene.

reaction | equation | compartment | EC | gene rule | PMID
L-Glutamate 5-semialdehyde:NAD+ oxidoreductase | H2O + NAD + L-Glutamate5-semialdehyde -> 2 H+ + NADH + L-Glutamate | cytosol | 1.2.1.88, 1.5.1.12 | NC_019729_1_976207_977715 | -
L-glutamate 5-semialdehyde dehydratase (spontaneous) | L-Glutamate5-semialdehyde -> H2O + H+ + 1-Pyrroline-5-carboxylate | cytosol | - | - | -
(S)-1-pyrroline-5-carboxylate:NAD+ oxidoreductase | 2 H2O + NAD + 1-Pyrroline-5-carboxylate -> H+ + NADH + L-Glutamate | cytosol | 1.2.1.88, 1.5.1.12 | NC_019729_1_976207_977715 | -
(S)-1-pyrroline-5-carboxylate:NADP+ oxidoreductase | 2 H2O + NADP + 1-Pyrroline-5-carboxylate -> H+ + L-Glutamate + NADPH | cytosol | 1.2.1.88, 1.5.1.12 | NC_019729_1_976207_977715 | -
L-1-Pyrroline-3-hydroxy-5-carboxylate:NAD+ oxidoreductase | 2 H2O + NAD + 3-Hydroxy-L-1-pyrroline-5-carboxylate <-> H+ + NADH + 4-Hydroxy-L-glutamate | cytosol | 1.2.1.88, 1.5.1.12 | NC_019729_1_976207_977715 | -
L-1-Pyrroline-3-hydroxy-5-carboxylate:NADP+ oxidoreductase | 2 H2O + NADP + 3-Hydroxy-L-1-pyrroline-5-carboxylate <-> H+ + NADPH + 4-Hydroxy-L-glutamate | cytosol | 1.2.1.88, 1.5.1.12 | NC_019729_1_976207_977715 | -
L-erythro-4-Hydroxyglutamate:NAD+ oxidoreductase | 2 H+ + NADH + 4-Hydroxy-L-glutamate <-> H2O + NAD + L-4-Hydroxyglutamatesemialdehyde | cytosol | 1.2.1.88, 1.5.1.12 | NC_019729_1_976207_977715 | -